Lactobacillus ultunensis DSM 16047 (Tjmoutinho/Lactobacillus), a genome-scale metabolic model of Lactobacillus ultunensis DSM 16047: subsystems with one or two reactions
The model file names no subsystems; reactions are grouped by the subsystem or pathway that their identifiers have in BiGG, VMH, KEGG or MetaCyc, so a group may be only a fragment of its pathway.

Limonene and pinene degradation
1. trans-2-Methyl-5-isopropylhexa-2,5-dienal dehydrogenase (rxn04271_c), EC 1.2.1.-
   H2O + NAD + trans-2-Methyl-5-isopropylhexa-2,5-dienal ⇌ NADH + 2 H+ + trans-2-Methyl-5-isopropylhexa-2,5-dienoic acid  (cytosol)
   Genes: 525365_._3_._peg_._176
2. cis-2-Methyl-5-isopropylhexa-2,5-dienal dehydrogenase (rxn04270_c), EC 1.2.1.-
   H2O + NAD + cis-2-Methyl-5-isopropylhexa-2,5-dienal ⇌ NADH + 2 H+ + cis-2-Methyl-5-isopropylhexa-2,5-dienoic acid  (cytosol)
   Genes: 525365_._3_._peg_._176

S-adenosyl-L-methionine cycle I
1. S-ribosylhomocysteine lyase (rxn05958_c), EC 4.4.1.21
   S-Ribosylhomocysteine → Homocysteine + 4-5-dihydroxy-2-3-pentanedione  (cytosol)
   Genes: 525365_._3_._peg_._417

Methane metabolism
1. ATP:D-fructose-6-phosphate 1-phosphotransferase (rxn00545_c), EC 2.7.1.11
   ATP + D-fructose-6-phosphate ⇌ ADP + H+ + D-fructose-1,6-bisphosphate  (cytosol)
   Genes: 525365_._3_._peg_._265 or (525365_._3_._peg_._1112 or 525365_._3_._peg_._1113)
2. D-fructose-1,6-bisphosphate D-glyceraldehyde-3-phosphate-lyase (glycerone-phosphate-forming) (rxn00786_c), EC 4.1.2.13
   D-fructose-1,6-bisphosphate ⇌ Glycerone-phosphate + Glyceraldehyde3-phosphate  (cytosol)
   Genes: 525365_._3_._peg_._1580

(aminomethyl)phosphonate degradation
1. diphosphate phosphohydrolase (rxn00001_c), EC 3.6.1.1
   H2O + PPi → 2 Phosphate + H+  (cytosol)
   Genes: 525365_._3_._peg_._536

beta-Alanine metabolism
1. N-Acetyl-beta-alanine amidohydrolase (rxn00658_c), EC 3.5.1.21
   H2O + N-Acetyl-beta-alanine ⇌ Acetate + beta-Alanine  (cytosol)
   Genes: 525365_._3_._peg_._1964

Phosphonate and phosphinate metabolism
1. CTP:ethanolamine-phosphate cytidylyltransferase (rxn02961_c), EC 2.7.7.14
   CTP + Ciliatine ⇌ PPi + H+ + CMPciliatine  (cytosol)
   Genes: 525365_._3_._peg_._1520

Ascorbate and aldarate metabolism
1. galactarate hydro-lyase (5-dehydro-4-deoxy-D-glucarate-forming) (rxn03887_c), EC 4.2.1.42
   D-Mucic acid → H2O + 5-Dehydro-4-deoxy-D-glucarate  (cytosol)
   Genes: 525365_._3_._peg_._968
2. rxn07493 (rxn07493_c), EC 2.7.7.-, 2.7.7.69
   Phosphate + H+ + GDP-L-galactose ⇌ GDP + L-Galactose 1-phosphate  (cytosol)
   Genes: 525365_._3_._peg_._282

pyruvate fermentation to opines
1. N-(D-1-carboxyethyl)-beta-alanine:NAD+ oxidoreductase (beta-alanine-forming) (rxn00655_c), EC 1.5.1.26
   H2O + NAD + beta-Alanopine ⇌ NADH + Pyruvate + H+ + beta-Alanine  (cytosol)
   Genes: 525365_._3_._peg_._209

Phenylalanine metabolism
1. acetaldehyde:NAD+ oxidoreductase (CoA-acetylating) (rxn00171_c), EC 1.2.1.10
   NAD + CoA + Acetaldehyde ⇌ NADH + Acetyl-CoA + H+  (cytosol)
   Genes: 525365_._3_._peg_._8
2. L-phenylalanine carboxy-lyase (phenylethylamine-forming) (rxn00497_c), EC 4.1.1.28, 4.1.1.53
   L-Phenylalanine + H+ → CO2 + Phenethylamine  (cytosol)
   Genes: 525365_._3_._peg_._463

Fatty Acid Degradation
1. Acetyl-CoA:acetyl-CoA C-acetyltransferase (rxn00178_c), EC 2.3.1.9
   2 Acetyl-CoA ⇌ CoA + Acetoacetyl-CoA  (cytosol)
   Genes: 525365_._3_._peg_._681 or 525365_._3_._peg_._681
2. primary_alcohol:NAD+ oxidoreductase (rxn05871_c), EC 1.1.1.1, 1.1.1.71
   NAD + 1-Alcohol ⇌ NADH + H+ + RCHO  (cytosol)
   Genes: 525365_._3_._peg_._185 or 525365_._3_._peg_._8

L-proline biosynthesis II (from arginine)
1. L-Citrulline N5-carbamoyldihydrolase (rxn00465_c), EC 3.5.1.20
   H2O + 2 H+ + Citrulline ⇌ CO2 + NH3 + Ornithine  (cytosol)
   Genes: 525365_._3_._peg_._206

poly(ribitol phosphate) wall teichoic acid biosynthesis I (B. subtilis)
1. UDP-N-acetyl-D-mannosamine:N-acetyl-beta-D-glucosaminyldiphosphoundecaprenol beta-1,4-N-acetylmannosaminyltransferase (rxn03852_c), EC 2.4.1.187
   UDP-N-acetyl-D-mannosamine + Undecaprenyl diphospho N-acetyl-glucosamine ⇌ UDP + N-Acetyl-beta-D-mannosaminyl-1,4-N-acetyl-D- glucosaminyldiphosphoundecaprenol  (cytosol)
   Genes: 525365_._3_._peg_._572

Steroid biosynthesis
1. rxn07312 (rxn07312_c), EC 2.1.1.41
   S-Adenosyl-L-methionine + Cycloartenol ⇌ S-Adenosyl-homocysteine + H+ + 24-Methylenecycloartanol  (cytosol)
   Genes: 525365_._3_._peg_._208
2. S-Adenosyl-L-methionine:zymosterol C-methyltransferase (rxn03063_c), EC 2.1.1.41
   S-Adenosyl-L-methionine + Zymosterol ⇌ S-Adenosyl-homocysteine + H+ + Fecosterol  (cytosol)
   Genes: 525365_._3_._peg_._208

fructan biosynthesis
1. sucrose:sucrose 1'-beta-D-fructosyltransferase (rxn00012_c), EC 2.4.1.99
   2 Sucrose ⇌ D-Glucose + 1F-beta-D-Fructosylsucrose  (cytosol)
   Genes: 525365_._3_._peg_._1589 or 525365_._3_._peg_._574

glycerol degradation I
1. glycerol transport in/out via diffusion reversible (rxn05581_c)
   Glycerol [cytosol] ⇌ Glycerol [extracellular]
   Genes: 525365_._3_._peg_._1565

citrate lyase activation
1. ATP:3'-dephospho-CoA 5-triphosphoribosyltransferase (rxn09320_c), EC 2.4.2.52, 2.7.8.25
   ATP + Dephospho-CoA ⇌ Adenine + 2'-(5''-triphosphoribosyl)-3'-dephospho-CoA  (cytosol)
   Genes: 525365_._3_._peg_._1374

Clavulanic acid biosynthesis
1. rxn03762 (rxn03762_c), EC 2.5.1.66
   L-Arginine + Glyceraldehyde3-phosphate ⇌ Phosphate + H+ + L-N2-(2-Carboxyethyl)arginine  (cytosol)
   Genes: 525365_._3_._peg_._1688

Carbon fixation in photosynthetic organisms
1. Sedoheptulose 1,7-bisphosphate D-glyceraldehyde-3-phosphate-lyase (rxn01334_c), EC 4.1.2.-, 4.1.2.13
   Sedoheptulose 1,7-bisphosphate ⇌ Glycerone-phosphate + D-Erythrose4-phosphate  (cytosol)
   Genes: 525365_._3_._peg_._1580
2. D-fructose-6-phosphate D-erythrose-4-phosphate-lyase (adding phosphate; acetyl-phosphate-forming) (rxn00548_c), EC 4.1.2.22
   Phosphate + D-fructose-6-phosphate → H2O + Acetylphosphate + D-Erythrose4-phosphate  (cytosol)
   Genes: 525365_._3_._peg_._660

Synthesis and degradation of ketone bodies
1. acetyl-CoA:acetoacetyl-CoA C-acetyltransferase (thioester-hydrolysing, carboxymethyl-forming) (rxn01454_c), EC 2.3.3.10, 4.1.3.5
   H2O + Acetyl-CoA + Acetoacetyl-CoA → CoA + H+ + HMG-CoA  (cytosol)
   Genes: 525365_._3_._peg_._683

Ether lipid metabolism
1. rxn07261 (rxn07261_c), EC 2.7.8.1
   CMP + 2 H+ + Plasmenylethanolamine ⇌ CDPethanolamine + 1-Alkenyl-2-acylglycerol  (cytosol)
   Genes: 525365_._3_._peg_._122
2. CDPethanolamine:1-alkyl-2-acylglycerol ethanolaminephosphotransferase (rxn07100_c), EC 2.7.8.1
   CDPethanolamine + 1-Alkyl-2-acylglycerol ⇌ CMP + 2 H+ + 1-Alkyl-2-acylglycerophosphoethanolamine  (cytosol)
   Genes: 525365_._3_._peg_._122

succinoglycan biosynthesis
1. UDP galactose:undecaprenyl-phosphate galactose phosphotransferase (rxn01119_c), EC 2.7.8.6
   UDP-galactose + Undecaprenylphosphate ⇌ UMP + alpha-D-Galactosyl-diphosphoundecaprenol  (cytosol)
   Genes: 525365_._3_._peg_._934

Polycyclic aromatic hydrocarbon degradation
1. rxn03921 (rxn03921_c), EC 1.2.1.-
   H2O + NAD + 1-Hydroxy-2-naphthaldehyde ⇌ NADH + 2 H+ + 1-Hydroxy-2-naphthoate  (cytosol)
   Genes: 525365_._3_._peg_._176
2. 2-formylbenzoate:NAD+ oxidoreductase (rxn03915_c), EC 1.2.1.78
   H2O + NAD + o-Formylbenzoic acid ⇌ NADH + 2 H+ + Phthalate  (cytosol)
   Genes: 525365_._3_._peg_._176

Lysine degradation
1. 6-Amino-2-oxohexanoate cyclation (rxn02916_c)
   2-Oxo-6-aminocaproate → H2O + H+ + delta1-Piperideine-2-carboxylate  (cytosol)

Flavone and flavonol biosynthesis
1. S-Adenosyl-L-methionine:5,7,4'-trihydroxyflavone 4'-O-methyltransferase (rxn02548_c), EC 2.1.1.75
   S-Adenosyl-L-methionine + Apigenin ⇌ S-Adenosyl-homocysteine + H+ + Acacetin  (cytosol)
   Genes: 525365_._3_._peg_._1312

Butanoate metabolism
1. (R)-Acetoin racemase (rxn02115_c), EC 5.1.2.4
   ACTN ⇌ (S)-Acetoin  (cytosol)
   Genes: 525365_._3_._peg_._101

rubber biosynthesis
1. Farnesyl diphosphate:Isopentenyl diphosphate farnesyl cistransferase (rxn03843_c), EC 2.5.1.-
   Isopentenyldiphosphate + Farnesyldiphosphate → PPi + H+ + trans,trans,cis-Geranylgeranyl diphosphate  (cytosol)
   Genes: 525365_._3_._peg_._1305

Nitrogen metabolism
1. nitrite:NADP+ oxidoreductase (rxn00572_c), EC 1.7.1.2, 1.7.1.3
   H2O + NADP + Nitrite ⇌ NADPH + H+ + Nitrate  (cytosol)
   Genes: 525365_._3_._peg_._794

sophoraflavanone G biosynthesis
1. dimethylallyl-diphosphate:leachianone-G 2''-dimethylallyltransferase (rxn14090_c), EC 2.5.1.71
   DMAPP + Leachianone G ⇌ PPi + H+ + Sophoraflavanone G  (cytosol)
   Genes: 525365_._3_._peg_._1495

heterolactic fermentation
1. rxn11040 (rxn11040_c), EC 1.1.1.343, 1.1.1.44
   NAD + 6-Phospho-D-gluconate ⇌ NADH + CO2 + D-Ribulose5-phosphate  (cytosol)
   Genes: 525365_._3_._peg_._1092

ATP biosynthesis
1. F(1)-ATPase (rxn10042_c), EC 3.6.3.14, 7.1.2.2
   ADP [cytosol] + Phosphate [cytosol] + 4 H+ [extracellular] ⇌ H2O [cytosol] + ATP [cytosol] + 3 H+ [cytosol]
   Genes: 525365_._3_._peg_._1366 and 525365_._3_._peg_._1367 and 525365_._3_._peg_._1368 and 525365_._3_._peg_._1369 and 525365_._3_._peg_._1370

D-Alanine metabolism
1. alanine racemase (rxn00283_c), EC 5.1.1.1
   L-Alanine ⇌ D-Alanine  (cytosol)
   Genes: 525365_._3_._peg_._1728 or 525365_._3_._peg_._871
2. D-AlanineD-Alanine ligase (ADP-forming) (rxn00851_c), EC 6.3.2.4
   ATP + 2 D-Alanine → ADP + Phosphate + H+ + Ala-Ala  (cytosol)

Citrate cycle (TCA cycle)
1. (S)-malate hydro-lyase (fumarate-forming) (rxn00799_c), EC 4.2.1.2
   L-Malate ⇌ H2O + Fumarate  (cytosol)
   Genes: 525365_._3_._peg_._214

Lipopolysaccharide biosynthesis
1. CTP:3-deoxy-D-manno-octulosonate cytidylyltransferase (rxn02405_c), EC 2.7.7.38
   CTP + KDO → PPi + H+ + CMP-KDO  (cytosol)
   Genes: 525365_._3_._peg_._1304

superpathway of methylglyoxal degradation
1. D-lactate dehydrogenase (rxn08783_c), EC 1.1.-.-, 1.1.2.4, 1.1.5.-
   D-Lactate + Ubiquinone-8 → Pyruvate + Ubiquinol-8  (cytosol)
   Genes: 525365_._3_._peg_._782

aerobic respiration I (cytochrome c)
1. dihydronicotinamide adenine dinucleotide-coenzyme Q reductase (rxn08975_c), EC 1.6.5.2, 1.6.5.3, 1.6.5.9
   NADH + H+ + Ubiquinone-8 → NAD + Ubiquinol-8  (cytosol)
   Genes: 525365_._3_._peg_._1177

dibenzothiophene desulfurization
1. 2'-hydroxybiphenyl-2-sulfinate sulfohydrolase (rxn05060_c), EC 3.13.1.3
   H2O + 2'-Hydroxybiphenyl-2-sulfinate ⇌ Sulfite + 2-Biphenylol  (cytosol)
   Genes: 525365_._3_._peg_._818

lactose degradation II
1. 3-Ketolactose galactohydrolase (rxn03273_c), EC 3.2.1.23
   H2O + 3-Ketolactose ⇌ beta-D-Glucose + 3-Keto-beta-D-galactose  (cytosol)
   Genes: 525365_._3_._peg_._1469

Carotenoid biosynthesis
1. violaxanthin-neoxanthin isomerase (epoxide-opening) (rxn04757_c), EC 5.3.99.9
   Violaxanthin ⇌ Neoxanthin  (cytosol)
   Genes: 525365_._3_._peg_._1793 or 525365_._3_._peg_._1922
2. violaxanthin-neoxanthin isomerase (epoxide-opening) (rxn04760_c), EC 5.3.99.9
   9'-cis-Neoxanthin ⇌ 9-cis-Violaxanthin  (cytosol)
   Genes: 525365_._3_._peg_._1793 or 525365_._3_._peg_._1922

Cyanoamino acid metabolism
1. (Z)-phenylacetaldehyde-oxime hydro-lyase (rxn07454_c), EC 4.99.1.7
   (Z)-Phenylacetaldehyde oxime ⇌ H2O + Benzyl cyanide  (cytosol)
   Genes: 525365_._3_._peg_._1728

Metabolism of xenobiotics by cytochrome P450
1. Trichloroethanol:NAD+ oxidoreductase (rxn04908_c), EC 1.1.1.1
   NADH + H+ + Chloral hydrate ⇌ H2O + NAD + Trichloroethanol  (cytosol)
   Genes: 525365_._3_._peg_._185 or 525365_._3_._peg_._8

Glycerolipid metabolism
1. ATP:glycerol 3-phosphotransferase (rxn00615_c), EC 2.7.1.30
   ATP + Glycerol ⇌ ADP + H+ + Glycerol-3-phosphate  (cytosol)
   Genes: 525365_._3_._peg_._812 or 525365_._3_._peg_._813
2. Glycerol:NAD+ oxidoreductase (rxn00763_c), EC 1.1.1.-, 1.1.1.1, 1.1.1.21
   NAD + Glycerol ⇌ NADH + H+ + D-Glyceraldehyde  (cytosol)
   Genes: 525365_._3_._peg_._185 or 525365_._3_._peg_._8

Glycosphingolipid biosynthesis - ganglio series
1. CMP-N-acetylneuraminate:alpha-N-acetylneuraminyl-2,3-beta-D-galactoside alpha-2,8-N-acetylneuraminyltransferase (rxn06735_c), EC 2.4.99.8
   CMP-N-acetylneuraminate + GM3 ⇌ CMP + H+ + GD3  (cytosol)
   Genes: 525365_._3_._peg_._88
2. D-Galactosyl-N-acetyl-D-galactosaminyl-(N-acetylneuraminyl)-D- galactosyl-D-glucosylceramide galactohydrolase (rxn11612_c), EC 3.2.1.23
   H2O + GM1 ⇌ Galactose + GM2  (cytosol)
   Genes: 525365_._3_._peg_._1469

Benzoate degradation
1. 4-Carboxymuconolactone carboxy-lyase (rxn02483_c), EC 4.1.1.44
   H+ + 4-Carboxymuconolactone → CO2 + 3-oxoadipate-enol-lactone  (cytosol)
   Genes: 525365_._3_._peg_._11 or 525365_._3_._peg_._1169
2. 4-hydroxybenzoate,NADH:oxygen oxidoreductase (1-hydroxylating, decarboxylating) (rxn00961_c), EC 1.14.13.64
   H2O + NAD + CO2 + Quinol → NADH + O2 + 2 H+ + 4-Hydroxybenzoate  (cytosol)

L-methionine salvage from L-homocysteine
1. S-methylmethionine homocysteine transmethylase (rxn08703_c), EC 2.1.1.10
   Homocysteine + S-Methyl-L-methionine ⇌ 2 L-Methionine + H+  (cytosol)
   Genes: 525365_._3_._peg_._307 or 525365_._3_._peg_._332

vicianin bioactivation
1. rxn02604 (rxn02604_c), EC 3.2.1.119
   Mandelonitrile + Vicianose ⇌ H2O + (R)-Vicianin  (cytosol)
   Genes: 525365_._3_._peg_._1645

L-lysine biosynthesis V
1. rxn04658 (rxn04658_c), EC 1.2.1.-
   NADPH + H+ + N2-Acetyl-L-aminoadipyl-delta-phosphate → NADP + Phosphate + N2-Acetyl-L-aminoadipate semialdehyde  (cytosol)
   Genes: 525365_._3_._peg_._176

Drug metabolism - other enzymes
1. 5'-deoxy-5-fluorocytidine aminohydrolase (rxn11749_c), EC 3.5.4.5
   H2O + H+ + 5'-Deoxy-5-fluorocytidine ⇌ NH3 + Doxifluridine  (cytosol)
   Genes: 525365_._3_._peg_._85

C5-Branched dibasic acid metabolism
1. methyloxaloacetate carboxy-lyase (2-oxobutanoate-forming) (rxn00736_c), EC 4.1.1.3
   CO2 + 2-Oxobutyrate ⇌ H+ + Methyloxaloacetate  (cytosol)
   Genes: 525365_._3_._peg_._1223

sedoheptulose bisphosphate bypass
1. ATP:Sedoheptulose 7-phosphate 1-phosphotransferase (rxn01343_c), EC 2.7.1.11
   ATP + Sedoheptulose7-phosphate ⇌ ADP + H+ + Sedoheptulose 1,7-bisphosphate  (cytosol)
   Genes: 525365_._3_._peg_._265 or (525365_._3_._peg_._1112 or 525365_._3_._peg_._1113)

pentose phosphate pathway (oxidative branch) I
1. D-glucose-6-phosphate:NADP+ 1-oxidoreductase (rxn00604_c), EC 1.1.1.363, 1.1.1.49
   NADP + D-glucose-6-phosphate ⇌ NADPH + H+ + 6-phospho-D-glucono-1-5-lactone  (cytosol)
   Genes: 525365_._3_._peg_._1885

Folate biosynthesis
1. 7,8-dihydropteroate:L-glutamate ligase (ADP-forming) (rxn01603_c), EC 6.3.2.12, 6.3.2.17
   ATP + L-Glutamate + Dihydropteroate → ADP + Phosphate + H+ + Dihydrofolate  (cytosol)
   Genes: 525365_._3_._peg_._1338 and 525365_._3_._peg_._1338
2. Tetrahydrofolate:L-glutamate gamma-ligase (ADP-forming) (rxn00689_c), EC 6.3.2.17
   ATP + L-Glutamate + Tetrahydrofolate → ADP + Phosphate + H+ + THF-L-glutamate  (cytosol)
   Genes: 525365_._3_._peg_._1338 and 525365_._3_._peg_._1338

2'-deoxymugineic acid phytosiderophore biosynthesis
1. S-adenosyl-L-methionine:S-adenosyl-L-methionine 3-amino-3-carboxypropyltransferase (rxn00055_c), EC 2.5.1.43
   3 S-Adenosyl-L-methionine ⇌ 4 H+ + 3 5-Methylthioadenosine + Nicotianamine  (cytosol)
   Genes: 525365_._3_._peg_._1279

superpathway of pentose and pentitol degradation
1. D-Arabinonate hydro-lyase (rxn02172_c), EC 4.2.1.5
   D-Arabinonate ⇌ H2O + 2-Dehydro-3-deoxy-D-xylonate  (cytosol)
   Genes: 525365_._3_._peg_._600 or 525365_._3_._peg_._601 or 525365_._3_._peg_._705

L-isoleucine degradation I
1. (S)-3-methyl-2-oxopentanoate:NAD+ 2-oxidoreductase (CoA-methylbutanoylating) (rxn02269_c), EC 1.2.1.-, 1.2.1.25
   NAD + CoA + 3MOP → NADH + CO2 + 2-Methylbutyryl-CoA  (cytosol)

superpathway of chorismate metabolism
1. 1,4-dihydroxy-2-naphthoate octaprenyltransferase (rxn08333_c), EC 2.5.1.74
   1-4-Dihydroxy-2-naphthoate + Farnesylfarnesylgeraniol → CO2 + PPi + 2-Demethylmenaquinol 8  (cytosol)

L-leucine degradation I
1. 4-methyl-2-oxopentanoate:NAD+ oxidoreductase (CoA-mehtylpropanoylating) (rxn01207_c), EC 1.2.1.25
   NAD + CoA + 4MOP → NADH + CO2 + Isovaleryl-CoA  (cytosol)

enterobacterial common antigen biosynthesis
1. UDP-N-acetyl-D-glucosamine:undecaprenyl-phosphate N-acetyl-D-glucosamine phosphotransferase (rxn08040_c), EC 2.7.8.33
   UDP-N-acetylglucosamine + Undecaprenylphosphate → UMP + Undecaprenyl diphospho N-acetyl-glucosamine  (cytosol)